Porphyrin and chlorophyll metabolism in Mycobacterium canettii CIPT 140070008
Subsystem of Path2Models BMID000000142729, a genome-scale metabolic model of Mycobacterium canettii CIPT 140070008. It holds 46 reactions and 31 genes.
The model assigns no subsystems; reactions are grouped by the KEGG pathway of their KEGG reaction, so a group may be only a fragment of its pathway. Arrows are two-way because the pipeline did not curate directions.

1. protoheme IX farnesyltransferase (MNXR55622_i), EC 2.5.1.-
   H2O + heme b + Farnesyl diphosphate ⇌ diphosphate(3-) + ferroheme o  (intracellular)
   Genes: BN43_30563

2. R07412 (MNXR2936_i)
   ferroheme o ⇌ heme a  (intracellular)
   Genes: BN43_30568

3. L-glutamate:tRNA(Glu) ligase (AMP-forming) (MNXR48752_i), EC 6.1.1.17, 6.1.1.24
   ATP + L-glutamate + tRNA(Glu) ⇌ diphosphate(3-) + AMP + L-glutamyl-tRNA(Glu)  (intracellular)
   Genes: BN43_40701

4. L-glutamate-semialdehyde: NADP+ oxidoreductase(L-glutamyl-tRNA(Glu)-forming) (MNXR48203_i), EC 1.2.1.70
   H(+) + NADPH + L-glutamyl-tRNA(Glu) ⇌ (S)-4-amino-5-oxopentanoic acid zwitterion + NADP(+) + tRNA(Glu)  (intracellular)
   Genes: BN43_10554

5. (S)-4-Amino-5-oxopentanoate 4,5-aminomutase (MNXR2422_i), EC 5.4.3.8
   5-aminolevulinate ⇌ (S)-4-amino-5-oxopentanoic acid zwitterion  (intracellular)
   Genes: BN43_10573

6. R05812 (MNXR55165_i), EC 1.3.1.54
   H(+) + cobalt-precorrin-6A + NADPH ⇌ NADP(+) + cobalt-dihydro-precorrin 6  (intracellular)
   Genes: BN43_31263

7. precorrin-6Y:NADP+ oxidoreductase (MNXR32809_i), EC 1.3.1.54
   H(+) + H(+) + precorrin-6A + NADPH ⇌ NADP(+) + precorrin-6B  (intracellular)
   Genes: BN43_31263

8. S-Adenosyl-L-methionine:1-precorrin-6Y C5,15-methyltransferase (C-12-decarboxylating) (MNXR32100_i), EC 2.1.1.132
   2 H(+) + CO(2) + precorrin-8X(7-) + 2 S-adenosyl-L-homocysteine ⇌ 2 S-adenosyl-L-methionine + precorrin-6B  (intracellular)
   Genes: BN43_31265

9. coproporphyrinogen-III:S-adenosyl-L-methionine oxidoreductase(decarboxylating) (MNXR1273_i), EC 1.3.99.22
   2 CO(2) + 2 5'-deoxyadenosine + protoporphyrinogen(2-) + 2 L-methionine zwitterion ⇌ 2 S-adenosyl-L-methionine + coproporphyrinogen III(4-)  (intracellular)
   Genes: BN43_40035

10. S-adenosyl-L-methionine:uroporphyrin-III C-methyltransferase (MNXR32574_i), EC 2.1.1.107
   H(+) + 2 S-adenosyl-L-homocysteine + dihydrosirohydrochlorin ⇌ 2 S-adenosyl-L-methionine + uroporphyrinogen III(8-)  (intracellular)
   Genes: BN43_10556 or BN43_40537

11. S-adenosyl-L-methionine:cobalt-factor-II C20-methyltransferase (MNXR59918_i), EC 2.1.1.151
   H(+) + S-adenosyl-L-homocysteine + cobalt-factor III ⇌ S-adenosyl-L-methionine + cobalt-sirohydrochlorin  (intracellular)
   Genes: BN43_31259

12. R05809 (MNXR30917_i), EC 2.1.1.131
   S-adenosyl-L-homocysteine + cobalt-precorrin 4 ⇌ S-adenosyl-L-methionine + cobalt-precorrin 3  (intracellular)
   Genes: BN43_31259

13. cobalt-precorrin-4 methyltransferase (MNXR30918_i), EC 2.1.1.133
   H(+) + S-adenosyl-L-homocysteine + cobalt-precorrin 5 ⇌ S-adenosyl-L-methionine + cobalt-precorrin 4  (intracellular)
   Genes: BN43_31264

14. S-adenosyl-L-methionine:precorrin-4 C20-methyltransferase (MNXR32098_i), EC 2.1.1.130
   H(+) + precorrin-3A(7-) + S-adenosyl-L-homocysteine ⇌ S-adenosyl-L-methionine + dihydrosirohydrochlorin  (intracellular)
   Genes: BN43_31259

15. S-adenosyl-L-methionine:precorrin-3B C17-methyltransferase (MNXR4114_i), EC 2.1.1.131
   2 H(+) + precorrin-4(8-) + S-adenosyl-L-homocysteine ⇌ precorrin-3B(7-) + S-adenosyl-L-methionine  (intracellular)
   Genes: BN43_31259

16. S-adenosyl-L-methionine:precorrin-4 C11 methyltransferase (MNXR4113_i), EC 2.1.1.133
   H(+) + precorrin-5(8-) + S-adenosyl-L-homocysteine ⇌ precorrin-4(8-) + S-adenosyl-L-methionine  (intracellular)
   Genes: BN43_31264

17. R05219 (MNXR4564_i), EC 2.1.1.152
   2 H(+) + precorrin-6A + S-adenosyl-L-homocysteine + acetate ⇌ precorrin-5(8-) + S-adenosyl-L-methionine + H2O  (intracellular)
   Genes: BN43_20416

18. precorrin-3A,NADH:oxygen oxidoreductase (20-hydroxylating) (MNXR8364_i), EC 1.14.13.83
   H(+) + NADH(2-) + precorrin-3A(7-) + dioxygen ⇌ precorrin-3B(7-) + H2O + NAD(+)  (intracellular)
   Genes: BN43_31257

19. S-Adenosyl-L-methionine:uroporphyrin-III C-methyltransferase (MNXR32398_i), EC 1.3.1.76, 2.1.1.107
   H(+) + NADH(2-) + sirohydrochlorin ⇌ NAD(+) + dihydrosirohydrochlorin  (intracellular)
   Genes: BN43_40537

20. Uroporphyrinogen-III carboxy-lyase (MNXR5288_i), EC 4.1.1.37
   4 H(+) + uroporphyrinogen III(8-) ⇌ 4 CO(2) + coproporphyrinogen III(4-)  (intracellular)
   Genes: BN43_40350

21. Uroporphyrinogen I carboxy-lyase (MNXR5289_i), EC 4.1.1.37
   4 H(+) + uroporphyrinogen I ⇌ 4 CO(2) + coproporphyrinogen I  (intracellular)
   Genes: BN43_40350

22. Coproporphyrinogen:oxygen oxidoreductase(decarboxylating) (MNXR1272_i), EC 1.3.3.3
   2 H(+) + dioxygen + coproporphyrinogen III(4-) ⇌ 2 CO(2) + 2 H2O + protoporphyrinogen(2-)  (intracellular)
   Genes: BN43_40035

23. protoporphyrinogen-IX:oxygen oxidoreductase (MNXR56673_i), EC 1.3.3.4
   3 hydrogen peroxide + Protoporphyrin ⇌ protoporphyrinogen(2-) + 3 dioxygen  (intracellular)
   Genes: BN43_40349

24. protoporphyrinogen IX:menaquinone oxidoreductase (MNXR61165_i), EC 1.3.5.3
   Protoporphyrin + 3 Menaquinol ⇌ protoporphyrinogen(2-) + 3 Menaquinone  (intracellular)
   Genes: BN43_40349

25. Hydroxymethylbilane hydro-lyase(cyclizing) (MNXR5287_i), EC 4.2.1.75
   H2O + uroporphyrinogen III(8-) ⇌ preuroporphyrinogen(8-)  (intracellular)
   Genes: BN43_10294 or BN43_10556

26. porphobilinogen:(4-[2-carboxyethyl]-3-[carboxymethyl]pyrrol-2-yl)methyltransferase (hydrolysing) (MNXR2980_i), EC 2.5.1.61, 4.2.1.24, 4.3.1.8
   H2O + 4 porphobilinogen(1-) ⇌ 4 NH4(+) + preuroporphyrinogen(8-)  (intracellular)
   Genes: BN43_10555

27. R05222 (MNXR356_i), EC 2.7.7.62
   H(+) + GTP + adenosylcobinamide phosphate(1-) ⇌ diphosphate(3-) + adenosylcobinamide-GDP  (intracellular)
   Genes: BN43_10288

28. R05223 (MNXR496_i), EC 2.7.8.26
   H(+) + GMP(3-) + adenosylcobalamin ⇌ adenosylcobinamide-GDP + alpha-ribazole  (intracellular)
   Genes: BN43_31442

29. protoheme ferro-lyase (protoporphyrin-forming) (MNXR55401_i), EC 4.99.1.1
   2 H(+) + heme b ⇌ Fe(2+) + Protoporphyrin  (intracellular)
   Genes: BN43_30598

30. S-Adenosyl-L-methionine:uroporphyrin-III C-methyltransferase (MNXR55914_i), EC 4.99.1.4
   H(+) + 2 H(+) + siroheme ⇌ Fe(2+) + sirohydrochlorin  (intracellular)
   Genes: BN43_40537

31. Magnesium-protoporphyrin IX chelatase (MNXR55730_i), EC 6.6.1.1
   H2O + ATP + Mg(2+) + Protoporphyrin ⇌ 3 H(+) + ADP + phosphate + Mg-protoporphyrin  (intracellular)
   Genes: BN43_20436 or BN43_40540

32. 5-aminolevulinate hydro-lyase (adding 5-aminolevulinate and cyclizing; porphobilinogen-forming) (MNXR4380_i), EC 4.2.1.24
   H(+) + 2 H2O + porphobilinogen(1-) ⇌ 2 5-aminolevulinate  (intracellular)
   Genes: BN43_10557

33. Precorrin 8X 11,12-methylmutase (MNXR32101_i), EC 5.4.1.2
   H(+) + precorrin-8X(7-) ⇌ hydrogenobyrinate  (intracellular)
   Genes: BN43_31258

34. R05224 (MNXR36169_i), EC 6.3.5.9
   2 H2O + 2 ATP + 2 L-glutamine zwitterion + hydrogenobyrinate ⇌ 2 H(+) + 2 ADP + 2 L-glutamate + 2 phosphate + hydrogenobyrinate a,c-diamide  (intracellular)
   Genes: BN43_40538

35. cobyrinate:L-glutamine amido-ligase (ADP-forming) (MNXR36227_i), EC 6.3.5.11
   2 H(+) + 2 ADP + 2 L-glutamate + 2 phosphate + cob(II)yrinic acid a,c diamide(4-) ⇌ cob(II)yrinate(6-) + 2 H2O + 2 ATP + 2 L-glutamine zwitterion  (intracellular)
   Genes: BN43_40538

36. R05814 (MNXR55166_i), EC 5.4.1.2
   cob(II)yrinate(6-) ⇌ cobalt-precorrin-8X  (intracellular)
   Genes: BN43_31258

37. R05225 (MNXR36170_i), EC 6.3.5.10
   4 H(+) + 4 ADP + adenosylcobyrate + 4 L-glutamate + 4 phosphate ⇌ adenosylcob(III)yrinate a,c-diamide + 4 H2O + 4 ATP + 4 L-glutamine zwitterion  (intracellular)
   Genes: BN43_10289

38. ATP:cob(I)yrinic acid-a,c-diamide Cobeta-adenosyltransferase (MNXR55175_i), EC 2.5.1.17
   H(+) + ATP + Cob(I)yrinate a,c diamide ⇌ adenosylcob(III)yrinate a,c-diamide + triphosphate(4-)  (intracellular)
   Genes: BN43_40539

39. ATP:cobinamide Cobeta-adenosyltransferase (MNXR1053_i), EC 2.5.1.17
   H(+) + cob(I)inamide + ATP ⇌ triphosphate(4-) + adenosylcobinamide  (intracellular)
   Genes: BN43_40539

40. R05221 (MNXR495_i), EC 2.7.1.156
   H(+) + ADP + adenosylcobinamide phosphate(1-) ⇌ ATP + adenosylcobinamide  (intracellular)
   Genes: BN43_10288

41. R06558 (MNXR60183_i), EC 2.7.1.156
   H(+) + GTP + adenosylcobinamide ⇌ H(+) + GDP(2-) + adenosylcobinamide phosphate(1-)  (intracellular)
   Genes: BN43_10288

42. adenosylcobyric acid:(R)-1-aminopropan-2-yl phosphate ligase (MNXR469_i), EC 6.3.1.10
   H(+) + ADP + adenosylcobinamide phosphate(1-) + phosphate ⇌ (R)-1-ammoniopropan-2-yl phosphate(1-) + ATP + adenosylcobyrate  (intracellular)
   Genes: BN43_31477

43. adenosylcobyric acid:(R)-1-aminopropan-2-ol ligase (ADP-forming) (MNXR468_i), EC 6.3.1.10
   H(+) + adenosylcobinamide + ADP + phosphate ⇌ (2R)-2-hydroxypropylammonium + ATP + adenosylcobyrate  (intracellular)
   Genes: BN43_31477

44. adenosylcobinamide amidohydrolase (MNXR494_i), EC 3.5.1.90
   H2O + adenosylcobinamide ⇌ (2R)-2-hydroxypropylammonium + adenosylcobyrate  (intracellular)
   Genes: BN43_31477

45. hydrogenobyrinic-acid-a,c-diamide:cobalt cobalt-ligase (ADP-forming) (MNXR55153_i), EC 6.6.1.2
   H2O + ATP + Co(2+) + hydrogenobyrinate a,c-diamide ⇌ 3 H(+) + ADP + phosphate + cob(II)yrinic acid a,c diamide(4-)  (intracellular)
   Genes: BN43_31254

46. Nicotinate-nucleotide:dimethylbenzimidazole phospho-D-ribosyltransferase (MNXR3837_i), EC 2.4.2.21
   H(+) + alpha-ribazole 5'-phosphate(2-) + nicotinate ⇌ 5,6-dimethylbenzimidazole + nicotinate beta-D-ribonucleotide  (intracellular)
   Genes: BN43_31441

Genes: BN43_40035, BN43_30563, BN43_30598, BN43_20436, BN43_40540, BN43_40349, BN43_40350, BN43_10294, BN43_10556, BN43_40537, BN43_10555, BN43_10557, BN43_10573, BN43_10554, BN43_40701, BN43_31259, BN43_31264, BN43_31263, BN43_31257, BN43_20416, BN43_31258, BN43_40538, BN43_31254, BN43_40539, BN43_10289, BN43_10288, BN43_31442, BN43_31441, BN43_30568, BN43_31477, BN43_31265